Phenylalanine metabolism - Streptomyces sp. WP-1
KEGG pathway strw00360
Organism: Streptomyces sp. WP-1 (Prokaryotes > Bacteria > Actinomycetota > Streptomyces)
Projected from a reference pathway through KEGG orthologs, so not all of it need apply to this organism.
Only part of this genome's gene assignments is listed here.
Class: Metabolism > Amino acid metabolism

Reactions
- trans-Cinnamate => cis-3-(3-Carboxyethenyl)-3,5-cyclohexadiene-1,2-diol. trans-Cinnamate + Oxygen + NADH + H+ <=> cis-3-(3-Carboxyethenyl)-3,5-cyclohexadiene-1,2-diol + NAD+ (R06783, EC 1.14.12.19). Catalysed by 3-phenylpropionate/trans-cinnamate dioxygenase ferredoxin reductase component: QHG49_25620.
- 4-Hydroxy-2-oxopentanoate => Acetaldehyde. Acetaldehyde + Pyruvate <=> 4-Hydroxy-2-oxopentanoate (R00750, EC 4.1.3.39). Catalysed by 4-hydroxy 2-oxovalerate aldolase: QHG49_00605.
- Phenylacetic acid => Phenylacetyl-CoA. ATP + Phenylacetic acid + CoA <=> AMP + Diphosphate + Phenylacetyl-CoA (R02539, EC 6.2.1.30). Catalysed by phenylacetate-CoA ligase: paaF (QHG49_31650).
- Phenylacetyl-CoA => 2-(1,2-Epoxy-1,2-dihydrophenyl)acetyl-CoA. Phenylacetyl-CoA + Oxygen + NADPH + H+ <=> 2-(1,2-Epoxy-1,2-dihydrophenyl)acetyl-CoA + H2O + NADP+ (R09838, EC 1.14.13.149). Catalysed by ring-1,2-phenylacetyl-CoA epoxidase subunit PaaA: paaA (QHG49_17320); ring-1,2-phenylacetyl-CoA epoxidase subunit PaaB: paaB (QHG49_17325); ring-1,2-phenylacetyl-CoA epoxidase subunit PaaC: paaC (QHG49_17330); ring-1,2-phenylacetyl-CoA epoxidase subunit PaaD: paaJ (QHG49_17335); ring-1,2-phenylacetyl-CoA epoxidase subunit PaaE: paaK (QHG49_17340).
- 5-Carboxy-2-pentenoyl-CoA => (3S)-3-Hydroxyadipyl-CoA. 5-Carboxy-2-pentenoyl-CoA + H2O <=> (3S)-3-Hydroxyadipyl-CoA (R06942, EC 4.2.1.17). Catalysed by enoyl-CoA hydratase: QHG49_04875, QHG49_11375.
- Phenylpropanoate => cis-3-(Carboxy-ethyl)-3,5-cyclo-hexadiene-1,2-diol. Phenylpropanoate + Oxygen + NADH + H+ <=> cis-3-(Carboxy-ethyl)-3,5-cyclo-hexadiene-1,2-diol + NAD+ (R06782, EC 1.14.12.19). Catalysed by 3-phenylpropionate/trans-cinnamate dioxygenase ferredoxin reductase component: QHG49_25620.
- Phenylpyruvate <=> L-Phenylalanine. L-Phenylalanine + 2-Oxoglutarate <=> Phenylpyruvate + L-Glutamate (R00694, EC 2.6.1.1). Catalysed by aspartate aminotransferase: QHG49_21005.
- Phenylpyruvate => 2-Hydroxyphenylacetate. Phenylpyruvate + Oxygen <=> 2-Hydroxyphenylacetate + CO2 (R01372, EC 1.13.11.27). Catalysed by 4-hydroxyphenylpyruvate dioxygenase: hppD (QHG49_21720).
- 2-Phenylacetamide => Phenylacetic acid. 2-Phenylacetamide + H2O <=> Phenylacetic acid + Ammonia (R02540, EC 3.5.1.4). Catalysed by amidase: QHG49_04470.
- L-Phenylalanine => 2-Phenylacetamide. L-Phenylalanine + Oxygen <=> 2-Phenylacetamide + CO2 (R00698, EC 1.11.1.21). Catalysed by catalase-peroxidase: katG (QHG49_02200).
